Peptidoglycan biosynthesis in Thermus scotoductus SA-01
Subsystem of KBase model GCF_000187005.1, a genome-scale metabolic model of Thermus scotoductus SA-01. It holds 7 reactions and 4 genes.
The model file names no subsystems; reactions are grouped by the subsystem or pathway that their identifiers have in BiGG, VMH, KEGG or MetaCyc, so a group may be only a fragment of its pathway.

1. Undecaprenyl-diphosphate phosphohydrolase (rxn03901_c0), EC 3.6.1.27
   H2O + Bactoprenyl diphosphate → Phosphate + 2 H+ + Undecaprenylphosphate  (cytosol)
   Genes: TSC_RS01630
   KEGG R05627

2. UDPMurAc(oyl-L-Ala-D-gamma-Glu-L-Lys-D-Ala-D-Ala):undecaprenyl-phosphate phospho-N-acetylmuramoyl-pentapeptide-transferase (rxn03903_c0), EC 2.7.8.13
   Undecaprenylphosphate + UDPMurAc(oyl-L-Ala-D-gamma-Glu-L-Lys-D-Ala-D-Ala) ⇌ UMP + MurAc(oyl-L-Ala-D-gamma-Glu-L-Lys-D-Ala-D-Ala)-diphospho- undecaprenol  (cytosol)
   Genes: TSC_RS07100
   KEGG R05629

3. UDP-N-acetylmuramoyl-L-alanyl-gamma-D-glutamyl-meso-2,6-diaminopimeloyl-D-alanyl-D-alanine:undecaprenyl-phosphate phospho-N-acetylmuramoyl-pentapeptide-transferase (rxn03904_c0), EC 2.7.8.13
   Undecaprenylphosphate + UDP-N-acetylmuramoyl-L-alanyl-D-glutamyl-6-carboxy-L-lysyl-D-alanyl- D-alanine ⇌ UMP + Undecaprenyl-diphospho-N-acetylmuramoyl-L-alanyl-D-glutamyl-meso-2-6-diaminopimeloyl-D-alanyl-D-alanine  (cytosol)
   Genes: TSC_RS07100
   KEGG R05630

4. UDP-N-acetyl-D-glucosamine:undecaprenyl-diphospho-N-acetylmuramoyl-L-alanyl-gamma-D-glutamyl-meso-2,6-diaminopimeloyl-D-alanyl-D-alanine 4-beta-N-acetylglucosaminlytransferase (rxn03408_c0), EC 2.4.1.227
   UDP-N-acetylglucosamine + Undecaprenyl-diphospho-N-acetylmuramoyl-L-alanyl-D-glutamyl-meso-2-6-diaminopimeloyl-D-alanyl-D-alanine ⇌ UDP + Undecaprenyl-diphospho-N-acetylmuramoyl--N-acetylglucosamine-L-ala-D-glu-meso-2-6-diaminopimeloyl-D-ala-D-ala  (cytosol)
   Genes: TSC_RS07115
   KEGG R05032

5. Undecaprenyl-diphospho-N-acetylmuramoyl-(N-acetylglucosamine)- (rxn03409_c0), EC 6.3.1.2
   ATP + NH3 + Undecaprenyl-diphospho-N-acetylmuramoyl--N-acetylglucosamine-L-ala-D-glu-meso-2-6-diaminopimeloyl-D-ala-D-ala → ADP + Phosphate + H+ + Undecaprenyl-diphospho-N-acetylmuramoyl-(N-acetylglucosamine)-L-alanyl-D-glutaminyl-meso-2,6-diaminopimeloyl-D-alanyl-D-alanine  (cytosol)
   Genes: TSC_RS02505

6. UDP-N-acetyl-D-glucosamine:N-acetyl-alpha-D-muramyl(oyl-L-Ala-gamma-D-Glu-L-Lys-D-Ala-D-Ala)-diphosphoundecaprenol 4-beta-N-acetylglucosaminlytransferase (rxn03933_c0), EC 2.4.1.227
   UDP-N-acetylglucosamine + MurAc(oyl-L-Ala-D-gamma-Glu-L-Lys-D-Ala-D-Ala)-diphospho- undecaprenol ⇌ UDP + Undecaprenyl-diphospho-N-acetylmuramoyl-(N-acetylglucosamine)-L-alanyl-gamma-D-glutamyl-L-lysyl-D-alanyl-D-alanine  (cytosol)
   Genes: TSC_RS07115
   KEGG R05662

7. Undecaprenyl-diphospho-N-acetylmuramoyl-(N-acetylglucosamine)-L-alanyl-gamma-D-glutamyl-L-lysyl-D-alanyl-D-alanine:ammonia ligase (ADP-forming) (rxn03407_c0), EC 6.3.5.-
   ATP + NH3 + Undecaprenyl-diphospho-N-acetylmuramoyl-(N-acetylglucosamine)-L-alanyl-gamma-D-glutamyl-L-lysyl-D-alanyl-D-alanine → ADP + Phosphate + H+ + Undecaprenyl-diphospho-N-acetylmuramoyl-(N-acetylglucosamine)-L-alanyl-D-isoglutaminyl-L-lysyl-D-alanyl-D-alanine  (cytosol)
   Genes: TSC_RS02505
   KEGG R05030

Genes: TSC_RS07115, TSC_RS07100, TSC_RS02505, TSC_RS01630